Cellulose Metabolism in an organism or community that the file does not name
Subsystem of ML_bin_16_pep (JianfengLiu1/Biohydrogen_GEMs_iMeta), a genome-scale metabolic model of an organism or community that the file does not name. It holds 3 reactions and 1 gene.
The model file names no subsystems; reactions are grouped by the subsystem or pathway that their identifiers have in BiGG, VMH, KEGG or MetaCyc, so a group may be only a fragment of its pathway.

- Cellulose (n=4 repeating units) + H2O → 2 Cellobiose in the cytosol. Celluase, no gene assigned.
- Cellobiose + Phosphate ⇌ D-Glucose 1-phosphate + D-Glucose in the cytosol. Cellobiose phosphorylase (EC 2.4.1.20), encoded by ML_bin_16_GM000869.
- Cellulose (n=6 repeating units) + 2 H2O → 3 Cellobiose in the cytosol. Celluase, no gene assigned.